Protein export - Yersinia pestis PBM19
KEGG pathway ypw03060
Organism: Yersinia pestis PBM19 (Prokaryotes > Bacteria > Enterobacteria > Yersinia)
The steps and any description are KEGG's general ones. This genome's genes are matched to them by orthology.
Class: Genetic Information Processing > Folding, sorting and degradation

The protein export is the active transport of proteins from the cytoplasm to the exterior of the cell, or to the periplasmic compartment in Gram-negative bacteria. The sec dependent pathway is the general protein export system that transports newly synthesized proteins into or across the cell membrane. The translocation channel is formed from a conserved trimeric membrane protein complex, called the Sec61/SecY complex. The twin-arginine translocation (Tat) pathway is another protein transport system that transports folded proteins in bacteria, archaea, and chloroplasts. Many Tat systems comprise three functionally different membrane proteins, TatA, TatB, and TatC, but TatA and TatE seem to have overlapping functions, with TatA having by far the more important role.

## Genes
- secY (CH59_2320): preprotein translocase, SecY subunit [K03076]
- secE (CH59_1677): preprotein translocase, SecE subunit [K03073]
- secG (CH59_2546): preprotein translocase, SecG subunit [K03075]
- secD (CH59_2871): export membrane protein SecD [K03072]
- secF (CH59_2872): export membrane protein secF [K03074]
- yajC (CH59_2870): preprotein translocase, YajC subunit [K03210]
- yidC (CH59_2059): membrane protein insertase [K03217]
- secA (CH59_1300): preprotein translocase, SecA subunit [K03070; EC 7.4.2.8]
- secB (CH59_2161): protein-export chaperone SecB [K03071]
- CH59_1301: secretion monitor family protein [K13301]
- ffh (CH59_2758): signal recognition particle protein [K03106; EC 3.6.5.4]
- ftsY (CH59_1749): signal recognition particle-docking protein FtsY [K03110]
- tatA (CH59_1713): twin arginine-targeting translocase, TatA/E family protein [K03116]
- tatB (CH59_1712): twin arginine-targeting protein translocase TatB [K03117]
- tatC (CH59_1711): twin arginine-targeting protein translocase TatC [K03118]
- tatA (CH59_3470): twin arginine-targeting translocase, TatA/E family protein [K03425]
- lepB (CH59_3602): signal peptidase I [K03100; EC 3.4.21.89]
- lspA (CH59_1384): signal peptidase II [K03101; EC 3.4.23.36]
